Pathway: Biosynthesis of nucleotide sugars - Psychrobacillus sp. INOP01
KEGG pathway psyb01250
Organism: Psychrobacillus sp. INOP01 (Prokaryotes > Bacteria > Bacilli > Psychrobacillus)
The steps and any description are KEGG's general ones. This genome's genes are matched to them by orthology.
Class: Pathway map

UDP-MurNAc biosynthesis, Fru-6P => UDP-MurNAc (module M00995, complete in this genome)
(1) D-Fructose 6-phosphate => D-Glucosamine 6-phosphate. L-Glutamine + D-Fructose 6-phosphate <=> L-Glutamate + D-Glucosamine 6-phosphate (R00768, EC 2.6.1.16). Catalysed by glutamine---fructose-6-phosphate transaminase (isomerizing): glmS (KD050_09625).
(2) D-Glucosamine 6-phosphate => alpha-D-Glucosamine 1-phosphate. alpha-D-Glucosamine 1-phosphate <=> D-Glucosamine 6-phosphate (R02060, EC 5.4.2.10). Catalysed by phosphoglucosamine mutase: KD050_09635.
(3) alpha-D-Glucosamine 1-phosphate => N-Acetyl-alpha-D-glucosamine 1-phosphate. Acetyl-CoA + alpha-D-Glucosamine 1-phosphate <=> CoA + N-Acetyl-alpha-D-glucosamine 1-phosphate (R05332, EC 2.3.1.157). Catalysed by bifunctional UDP-N-acetylglucosamine pyrophosphorylase / glucosamine-1-phosphate N-acetyltransferase: glmU (KD050_11145).
(4) N-Acetyl-alpha-D-glucosamine 1-phosphate => UDP-N-acetyl-alpha-D-glucosamine. UTP + N-Acetyl-alpha-D-glucosamine 1-phosphate <=> Diphosphate + UDP-N-acetyl-alpha-D-glucosamine (R00416, EC 2.7.7.23). Catalysed by bifunctional UDP-N-acetylglucosamine pyrophosphorylase / glucosamine-1-phosphate N-acetyltransferase: glmU.
(5) UDP-N-acetyl-alpha-D-glucosamine => UDP-N-acetyl-3-(1-carboxyvinyl)-D-glucosamine. Phosphoenolpyruvate + UDP-N-acetyl-alpha-D-glucosamine <=> UDP-N-acetyl-3-(1-carboxyvinyl)-D-glucosamine + Orthophosphate (R00660, EC 2.5.1.7). Catalysed by UDP-N-acetylglucosamine 1-carboxyvinyltransferase: KD050_14415, murA (KD050_14550).
(6) UDP-N-acetyl-3-(1-carboxyvinyl)-D-glucosamine => UDP-N-acetylmuramate. UDP-N-acetylmuramate + NAD+ <=> UDP-N-acetyl-3-(1-carboxyvinyl)-D-glucosamine + NADH + H+ (R03191, EC 1.3.1.98). Catalysed by UDP-N-acetylmuramate dehydrogenase: murB (KD050_08425). Alternatively: UDP-N-acetylmuramate + NADP+ <=> UDP-N-acetyl-3-(1-carboxyvinyl)-D-glucosamine + NADPH + H+ (R03192, EC 1.3.1.98). Catalysed by UDP-N-acetylmuramate dehydrogenase: murB.

UDP-GalNAcA biosynthesis, UDP-GlcNAc => UDP-GalNAcA (module M01036, complete in this genome)
(1) UDP-N-acetyl-alpha-D-glucosamine => UDP-N-acetyl-2-amino-2-deoxy-D-glucuronate. UDP-N-acetyl-alpha-D-glucosamine + 2 NAD+ + H2O <=> UDP-N-acetyl-2-amino-2-deoxy-D-glucuronate + 2 NADH + 2 H+ (R00421, EC 1.1.1.136). Catalysed by UDP-N-acetyl-D-glucosamine/UDP-N-acetyl-D-galactosamine dehydrogenase: KD050_14960.
(2) UDP-N-acetyl-2-amino-2-deoxy-D-glucuronate <=> UDP-N-acetyl-D-galactosaminuronic acid (R08706, EC 5.1.3.45). Catalysed by UDP-N-acetylglucosamine/UDP-N-acetyl-alpha-D-glucosaminouronate 4-epimerase: KD050_14965.
(3) From the substrate of step 1: UDP-N-acetyl-alpha-D-glucosamine <=> UDP-N-acetyl-D-galactosamine (R00418, EC 5.1.3.7). Catalysed by UDP-N-acetylglucosamine/UDP-N-acetyl-alpha-D-glucosaminouronate 4-epimerase: KD050_14965.
(4) UDP-N-acetyl-D-galactosamine => UDP-N-acetyl-D-galactosaminuronic acid. UDP-N-acetyl-D-galactosamine + 2 NAD+ + H2O <=> UDP-N-acetyl-D-galactosaminuronic acid + 2 NADH + 2 H+ (R06894, EC 1.1.1.-). Catalysed by UDP-N-acetyl-D-glucosamine/UDP-N-acetyl-D-galactosamine dehydrogenase: KD050_14960.

UDP-Glc biosynthesis, Glc => UDP-Glc (module M00549, complete in this genome)
(1) alpha-D-Glucose => alpha-D-Glucose 6-phosphate. ATP + alpha-D-Glucose <=> ADP + alpha-D-Glucose 6-phosphate (R01786, EC 2.7.1.2). Catalysed by glucokinase: KD050_01365, KD050_12175.
(2) alpha-D-Glucose 6-phosphate => D-Glucose 1-phosphate. D-Glucose 1-phosphate <=> alpha-D-Glucose 6-phosphate (R00959, EC 5.4.2.2). Catalysed by phosphoglucomutase: KD050_05725.
(3) D-Glucose 1-phosphate => UDP-glucose. UTP + D-Glucose 1-phosphate <=> Diphosphate + UDP-glucose (R00289, EC 2.7.7.9). Catalysed by UTP--glucose-1-phosphate uridylyltransferase: galU (KD050_14865), galU (KD050_14940).

UDP-Gal biosynthesis, Gal => UDP-Gal (module M00554, complete in this genome)
(1) alpha-D-Galactose => alpha-D-Galactose 1-phosphate. ATP + alpha-D-Galactose <=> ADP + alpha-D-Galactose 1-phosphate (R01092, EC 2.7.1.6). Catalysed by galactokinase: KD050_01370.
(2) alpha-D-Galactose 1-phosphate => UDP-alpha-D-galactose. UDP-glucose + alpha-D-Galactose 1-phosphate <=> D-Glucose 1-phosphate + UDP-alpha-D-galactose (R00955, EC 2.7.7.12). Catalysed by UDPglucose--hexose-1-phosphate uridylyltransferase: galT (KD050_01380).

UDP-ManNAcA biosynthesis, UDP-GlcNAc => UDP-ManNAcA (module M01014, complete in this genome)
(1) UDP-N-acetyl-alpha-D-glucosamine <=> UDP-N-acetyl-D-mannosamine (R00420, EC 5.1.3.14). Catalysed by UDP-N-acetylglucosamine 2-epimerase (non-hydrolysing): wecB (KD050_14495).
(2) UDP-N-acetyl-D-mannosamine => UDP-N-acetyl-D-mannosaminouronate. UDP-N-acetyl-D-mannosamine + 2 NAD+ + H2O <=> UDP-N-acetyl-D-mannosaminouronate + 2 NADH + 2 H+ (R03317, EC 1.1.1.336). Catalysed by UDP-N-acetyl-D-mannosaminuronic acid dehydrogenase: KD050_14765.

dTDP-L-Rha biosynthesis, Glc-1P => dTDP-L-Rha (module M00793, partly present)
(1) D-Glucose 1-phosphate => dTDP-glucose. dTTP + D-Glucose 1-phosphate <=> Diphosphate + dTDP-glucose (R02328, EC 2.7.7.24). Catalysed by glucose-1-phosphate thymidylyltransferase: rfbA (KD050_04600).
(2) dTDP-glucose => dTDP-4-oxo-6-deoxy-D-glucose. dTDP-glucose <=> dTDP-4-oxo-6-deoxy-D-glucose + H2O (R06513, EC 4.2.1.46). Catalysed by dTDP-glucose 4,6-dehydratase: rfbB (KD050_04595).
(3) dTDP-4-oxo-6-deoxy-D-glucose => dTDP-4-dehydro-beta-L-rhamnose. Reaction R06514. No gene is listed for this step.
(4) dTDP-4-dehydro-beta-L-rhamnose => dTDP-L-rhamnose. Reaction R02777. No gene is listed for this step.

Further reactions
UDP-N-acetyl-alpha-D-glucosamine => UDP-2-acetamido-4-dehydro-2,6-dideoxyglucose. UDP-N-acetyl-alpha-D-glucosamine <=> UDP-2-acetamido-4-dehydro-2,6-dideoxyglucose + H2O (R10266, EC 4.2.1.135). Catalysed by UDP-N-acetylglucosamine 4,6-dehydratase: KD050_14935.
D-glycero-beta-D-manno-Heptose 1,7-bisphosphate => D-glycero-beta-D-manno-Heptose 1-phosphate. D-glycero-beta-D-manno-Heptose 1,7-bisphosphate + H2O <=> D-glycero-beta-D-manno-Heptose 1-phosphate + Orthophosphate (R05647, EC 3.1.3.82). Catalysed by D-glycero-D-manno-heptose 1,7-bisphosphate phosphatase: KD050_07210.
GDP-4-dehydro-6-deoxy-D-mannose => GDP-4-amino-4,6-dideoxy-alpha-D-mannose. GDP-4-amino-4,6-dideoxy-alpha-D-mannose + 2-Oxoglutarate <=> GDP-4-dehydro-6-deoxy-D-mannose + L-Glutamate (R10460, EC 2.6.1.102). Catalysed by perosamine synthetase: KD050_15350.
D-glycero-alpha-D-manno-Heptose 1,7-bisphosphate => D-glycero-alpha-D-manno-Heptose 1-phosphate. D-glycero-alpha-D-manno-Heptose 1,7-bisphosphate + H2O <=> D-glycero-alpha-D-manno-Heptose 1-phosphate + Orthophosphate (R09771, EC 3.1.3.83). Catalysed by D-glycero-D-manno-heptose 1,7-bisphosphate phosphatase: KD050_07210.
1,6-Anhydro-N-acetyl-beta-muramate => N-Acetylmuramic acid 6-phosphate. ATP + 1,6-Anhydro-N-acetyl-beta-muramate + H2O <=> ADP + N-Acetylmuramic acid 6-phosphate (R12755, EC 2.7.1.170). Catalysed by anhydro-N-acetylmuramic acid kinase: KD050_07630.
UDP-glucose <=> UDP-alpha-D-galactose (R00291, EC 5.1.3.2). Catalysed by UDP-glucose 4-epimerase: galE (KD050_01375), KD050_04575.
D-Glucose 1-phosphate => ADP-glucose. ATP + D-Glucose 1-phosphate <=> Diphosphate + ADP-glucose (R00948, EC 2.7.7.27). Catalysed by glucose-1-phosphate adenylyltransferase: KD050_18170, glgD (KD050_18175).
alpha-D-Glucose 6-phosphate <=> D-Fructose 6-phosphate (R13199, EC 5.3.1.9). Catalysed by glucose-6-phosphate isomerase: KD050_12230.
D-Fructose => D-Fructose 6-phosphate. ATP + D-Fructose <=> ADP + D-Fructose 6-phosphate (R00760, EC 2.7.1.4). Catalysed by fructokinase: KD050_16830.

Modules complete in this genome
UDP-Glc biosynthesis, Glc => UDP-Glc (M00549)
UDP-Gal biosynthesis, Gal => UDP-Gal (M00554)
UDP-GlcNAc biosynthesis, prokaryotes, Fru-6P => UDP-GlcNAc (M00909)
UDP-MurNAc biosynthesis, Fru-6P => UDP-MurNAc (M00995)
UDP-GalNAcA biosynthesis, UDP-GlcNAc => UDP-GalNAcA (M01036)
UDP-ManNAcA biosynthesis, UDP-GlcNAc => UDP-ManNAcA (M01014)
